D-Alanine metabolism in Staphylococcus lugdunensis HKU09-01
Subsystem of KBase model GCF_000025085.1, a genome-scale metabolic model of Staphylococcus lugdunensis HKU09-01. It holds 3 reactions and 2 genes.
The model file names no subsystems; reactions are grouped by the subsystem or pathway that their identifiers have in BiGG, VMH, KEGG or MetaCyc, so a group may be only a fragment of its pathway.

1. alanine racemase (rxn00283_c0), EC 5.1.1.1
   L-Alanine <-> D-Alanine  (cytosol)
   Genes: SLGD_RS04595

2. D-Alanine:2-oxoglutarate aminotransferase (rxn00849_c0), EC 2.6.1.21
   2-Oxoglutarate + D-Alanine <-> Pyruvate + D-Glutamate  (cytosol)
   Genes: SLGD_RS05735

3. D-AlanineD-Alanine ligase (ADP-forming) (rxn00851_c0), EC 6.3.2.4
   ATP + 2 D-Alanine -> ADP + Phosphate + H+ + Ala-Ala  (cytosol)

Genes: SLGD_RS05735, SLGD_RS04595